180332.6 (emmamglass/ProbioticsAndWomensHealth): Citrate cycle (TCA cycle)
Organism: Robinsoniella peoriensis
8 reactions and 10 genes.
The model file names no subsystems; reactions are grouped by the subsystem or pathway that their identifiers have in BiGG, VMH, KEGG or MetaCyc, so a group may be only a fragment of its pathway.
The model names genes by KEGG entries, such as prs:B9H02_06585. These are probably homologs, not this organism's own genes.

1. Pyruvic Carboxylase (rxn28116_c), EC 6.4.1.1
   ATP + Pyruvate + H2CO3 -> ADP + Phosphate + Oxaloacetate + H+  (cytosol)
   Genes: prs:B9H02_06585

2. Citrate Synthase (rxn34204_c), EC 2.3.3.1, 2.3.3.16, 2.3.3.3
   H2O + Acetyl-CoA + Oxaloacetate -> Citrate + CoA + H+  (cytosol)
   Genes: rgn:RGna_01435 or anr:Ana3638_00735 or lacy:A4V08_00810

3. Aconitate Hydratase (rxn33231_c), EC 4.2.1.3, 4.2.1.4
   Citrate <-> H2O + cis-Aconitate  (cytosol)
   Genes: byl:A4V09_21905

4. Aconitate Hydratase, Cytoplasmic, Putative / Citrate Hydro-Lyase/Aconitase, Putative (rxn34304_c), EC 4.2.1.3
   cis-Aconitate + H2O <-> Isocitrate  (cytosol)
   Genes: byl:A4V09_21905

5. Isocitrate:Nadp+ Oxidoreductase (rxn32171_c), EC 1.1.1.42
   NADP + Isocitrate <-> NADPH + H+ + Oxalosuccinate  (cytosol)
   Genes: rim:ROI_22480

6. IDH (ambiguous) (rxn25051_c), EC 1.1.1.42, 4.1.1.-
   Oxalosuccinate + H+ -> CO2 + 2-Oxoglutarate  (cytosol)
   Genes: rim:ROI_22480

7. Fumarate Hydratase (rxn33856_c), EC 4.2.1.2
   L-Malate <-> H2O + Fumarate  (cytosol)
   Genes: eel:EUBELI_00010 or csci:HDCHBGLK_01205

8. Complex_II (rxn30643_c), EC 1.3.5.1
   Succinate + Q <-> QH2 + Fumarate  (cytosol)
   Genes: cdy:F3K33_19290 or caba:SBC2_75270

Genes: rgn:RGna_01435, anr:Ana3638_00735, lacy:A4V08_00810, prs:B9H02_06585, eel:EUBELI_00010, csci:HDCHBGLK_01205, cdy:F3K33_19290, caba:SBC2_75270, byl:A4V09_21905, rim:ROI_22480